Cardiolipin Biosynthesis CL(13:0/i-14:0/i-24:0/a-25:0) (SMP0272132)

Organism: Mus musculus
Category: Metabolite Pathway / Metabolic

Description:
Cardiolipin (CL) is an important component of the inner mitochondrial membrane where it constitutes about 20% of the total lipid composition. It is essential for the optimal function of numerous enzymes that are involved in mitochondrial energy metabolism (Wikipedia). Cardiolipin biosynthesis occurs mainly in the mitochondria, but there also exists an alternative synthesis route for CDP-diacylglycerol that takes place in the endoplasmic reticulum. This second route may supplement this pathway. All membrane-localized enzymes are coloured dark green in the image. First, dihydroxyacetone phosphate (or glycerone phosphate) from glycolysis is used by the cytosolic enzyme glycerol-3-phosphate dehydrogenase [NAD(+)] to synthesize sn-glycerol 3-phosphate. Second, the mitochondrial outer membrane enzyme glycerol-3-phosphate acyltransferase esterifies an acyl-group to the sn-1 position of sn-glycerol 3-phosphate to form 1-acyl-sn-glycerol 3-phosphate (lysophosphatidic acid or LPA). Third, the enzyme 1-acyl-sn-glycerol-3-phosphate acyltransferase converts LPA into phosphatidic acid (PA or 1,2-diacyl-sn-glycerol 3-phosphate) by esterifying an acyl-group to the sn-2 position of the glycerol backbone. PA is then transferred to the inner mitochondrial membrane to continue cardiolipin synthesis. Fourth, magnesium-dependent phosphatidate cytidylyltransferase catalyzes the conversion of PA into CDP-diacylglycerol. Fifth, CDP-diacylglycerol--glycerol-3-phosphate 3-phosphatidyltransferase synthesizes phosphatidylglycerophosphate (PGP). Sixth, phosphatidylglycerophosphatase and protein-tyrosine phosphatase dephosphorylates PGP to form phosphatidylglycerol (PG). Last, cardiolipin synthase catalyzes the synthesis of cardiolipin by transferring a phosphatidyl group from a second CDP-diacylglycerol to PG. It requires a divalent metal cation cofactor.

Reactions among these elements:
1. Dihydroxyacetone phosphate + NADH => Glycerol 3-phosphate + NAD; enzyme: Glycerol-3-phosphate dehydrogenase [NAD(+)], cytoplasmic (Gpd1)

Proteins:
Glycerol-3-phosphate dehydrogenase [NAD(+)], cytoplasmic (Gpd1, P13707); Glycerol-3-phosphate dehydrogenase [NAD(+)], cytoplasmic (Gpd1, Q5DTS5); 1-Acyl-sn-glycerol-3-phosphate acyltransferase epsilon (Agpat5, Q9D1E8); 1-acyl-sn-glycerol-3-phosphate acyltransferase epsilon (Agpat5, Q8CGN6); Phosphatidate cytidylyltransferase 2 (Cds2, Q99L43); Phosphatidate cytidylyltransferase 2 (Cds2, Q6NSU1); CDP-diacylglycerol--glycerol-3-phosphate 3-phosphatidyltransferase, mitochondrial (Pgs1, Q8BHF7); CDP-diacylglycerol--glycerol-3-phosphate 3-phosphatidyltransferase, mitochondrial (Pgs1, Q8R4R7); Phosphatidylglycerophosphatase and protein-tyrosine phosphatase 1 (Ptpmt1, Q66GT5); Phosphatidylglycerophosphatase and protein-tyrosine phosphatase 1 (Ptpmt1, Q9D622); Glycerol-3-phosphate acyltransferase; Cardiolipin synthase

Genes in the diagram:
Gpam, Crls1

Metabolites:
CDP-DG(i-24:0/a-25:0); Coenzyme A; Cytidine monophosphate; Cytidine triphosphate; Dihydroxyacetone phosphate; Glycerol 3-phosphate; Hydrogen Ion; Isotetradecanoyl-CoA; NAD; NADH; PG(16:0/16:0); Phosphate; Pyrophosphate; Tridecanoyl-CoA; Water

References:
PMID 3027100, PMID 3755721, PMID 3015943, PMID 1721057, PMID 16682971, PMID 16141072